One subsystem of Burkholderiales bacterium 1_1_47 (cgj-tang/MAMBO_MCMC_run), a genome-scale metabolic model of Burkholderiales bacterium: 4 reactions and 7 genes.
The model file names no subsystems; reactions are grouped by the subsystem or pathway that their identifiers have in BiGG, VMH, KEGG or MetaCyc, so a group may be only a fragment of its pathway.

1. aspartate kinase, irreversible
   L-aspartate(1-) + ATP => 4-Phospho-L-aspartate + ADP  (cytosol)
   Genes: 469610.4.peg.2410 or 469610.4.peg.474 or 469610.4.peg.911 or 469610.4.peg.931 or 469610.4.peg.941

2. homoserine dehydrogenase (NADH), EC 1.1.1.3
   L-homoserine + NAD+ <=> L-Aspartate 4-semialdehyde + H+ + NADH  (cytosol)
   Genes: 469610.4.peg.1596

3. 3-Phospho-D-glycerateNAD+ 2-oxidoreductase, EC 1.1.1.95
   3-Phospho-D-glycerate + NAD+ <=> 3-phosphonatooxypyruvate(3-) + H+ + NADH  (cytosol)

4. Threonine Aldolase, EC 4.1.2.5
   L-threonine <=> acetaldehyde + Glycine  (cytosol)
   Genes: 469610.4.peg.31

Genes: 469610.4.peg.2410, 469610.4.peg.474, 469610.4.peg.911, 469610.4.peg.931, 469610.4.peg.941, 469610.4.peg.1596, 469610.4.peg.31

Subsystem: Glycine, serine, alanine, and threonine metabolism